Organism: Escherichia coli E24377A
Category: Metabolite Pathway / Metabolic

Description:
Lysine is biosynthesized from L-aspartic acid. L-Aspartic acid can be incorporated into the cell through various methods: C4 dicarboxylate/orotate:H+ symporter, glutamate/aspartate:H+ symporter GltP, dicarboxylate transporter, C4 dicarboxylate/C4 monocarboxylate transporter DauA, and glutamate/aspartate ABC transporter. L-Aspartic acid is phosphorylated by an ATP-driven aspartate kinase resulting in ADP and L-aspartyl-4-phosphate. L-Aspartyl-4-phosphate is then dehydrogenated through an NADPH-driven aspartate semialdehyde dehydrogenase resulting in a release of phosphate, NADP, and L-aspartic 4-semialdehyde (involved in methionine biosynthesis). L-Aspartic 4-semialdehyde interacts with a pyruvic acid through a 4-hydroxy-tetrahydrodipicolinate synthase resulting in a release of hydrogen ion, water, and (2S,4S)-4-hydroxy-2,3,4,5-tetrahydrodipicolinate. The latter compound is then reduced by an NADPH-driven 4-hydroxy-tetrahydrodipicolinate reductase resulting in a release of water, NADP, and (S)-2,3,4,5-tetrahydrodipicolinate, This compound interacts with succinyl-CoA and water through a tetrahydrodipicolinate succinylase resulting in a release of coenzyme A and N-succinyl-2-amino-6-ketopimelate. This compound interacts with L-glutamic acid through an N-succinyldiaminopimelate aminotransferase resulting in oxoglutaric acid and N-succinyl-L,L-2,6-diaminopimelate. The latter compound is then desuccinylated by reacting with water through an N-succinyl-L-diaminopimelate desuccinylase resulting in a succinic acid and L,L-diaminopimelate. This compound is then isomerized through a diaminopimelate epimerase resulting in a meso-diaminopimelate (involved in peptidoglycan biosynthesis I). This compound is then decarboxylated by a diaminopimelate decarboxylase resulting in a release of carbon dioxide and L-lysine. L-Lysine is then incorporated into the lysine degradation pathway. Lysine also regulates its own biosynthesis by repressing dihydrodipicolinate synthase and also by repressing lysine-sensitive aspartokinase 3. Diaminopielate is a precursor for lysine as well as other cell wall components. Synthesis of lysine starts by converting L-aspartic acid (L-aspartate) to L-Aspartyl-4-phosphate by aspartate kinase. L-Aspartyl-4-phosphate transforms to form L-aspartic 4-semialdehyde (L-aspartate semialdehyde) by aspartate semialdehyde dehydrogenase with NADPH. L-aspartic 4-semialdehyde can start the metabolic pathway of synthesis of methionine as well as synthesis of threonine. Aspartate kinase can be regulated by its end product: L-Lysine.

References:
PMID 6350601, PMID 6417111, PMID 6411928, PMID 3003049, PMID 6312411, PMID 8265357, PMID 6143662, PMID 9278503, PMID 16738553, PMID 3514578, PMID 9205837, PMID 6094578, PMID 1630901, PMID 6094577, PMID 8202364, PMID 2199330

Pathway: Lysine Biosynthesis (SMP0383984)